A KEGG organism pathway
Organism: Plantactinospora sp. BC1 (Prokaryotes > Bacteria > Actinomycetota > Plantactinospora)
Derived from the reference map by orthology, which does not show that the pathway is active here.

Genes:
  C6361_04445: carnitine dehydratase [K01796; EC 5.1.99.4]
  C6361_34360: acyl-CoA oxidase [K00232; EC 1.3.3.6]
  C6361_00530: AMP-dependent synthetase [K01897; EC 6.2.1.3]
  C6361_04830: long-chain fatty acid--CoA ligase [K01897; EC 6.2.1.3]
  C6361_07525: long-chain fatty acid--CoA ligase [K01897; EC 6.2.1.3]
  C6361_11755: AMP-dependent synthetase [K01897; EC 6.2.1.3]
  C6361_28080: long-chain fatty acid--CoA ligase [K01897; EC 6.2.1.3]
  C6361_34875: long-chain fatty acid--CoA ligase [K01897; EC 6.2.1.3]
  C6361_14755: NAD(+) diphosphatase [K03426; EC 3.6.1.22]
  C6361_25440: NAD(+) diphosphatase [K03426; EC 3.6.1.22]
  C6361_09360: amino acid oxidase [K00273; EC 1.4.3.3]
  C6361_27195: amino acid oxidase [K00273; EC 1.4.3.3]
  C6361_33245: NADP-dependent isocitrate dehydrogenase [K00031; EC 1.1.1.42]
  C6361_17405: hydroxymethylglutaryl-CoA lyase [K01640; EC 4.1.3.4]
  C6361_21090: catalase [K03781; EC 1.11.1.6]
  C6361_16650: superoxide dismutase [K04564; EC 1.15.1.1]

This pathway is Peroxisome - Plantactinospora sp. BC1.
KEGG pathway plab04146
Class: Cellular Processes > Transport and catabolism
